AGORA2 Photobacterium damselae Phdp Wu 1: Phenylalanine metabolism
Organism: Photobacterium damselae Phdp Wu 1
9 reactions and 12 genes.
Reactions are grouped by the subsystem they have in other AGORA2 strains.

- D-Erythrose 4-phosphate + H2O + Phosphoenolpyruvate => 2-Dehydro-3-deoxy-D-arabino-heptonate 7-phosphate + phosphate in the cytoplasm. 3-deoxy-D-arabino-heptulosonate 7-phosphate synthetase (EC 4.1.2.15), encoded by unknown gene and (BST98_RS16400 or BST98_RS06700 or BST98_RS02795) and BST98_RS09275.
- 2-Dehydro-3-deoxy-D-arabino-heptonate 7-phosphate => 3-Dehydroquinate + phosphate in the cytoplasm. 3-dehydroquinate synthase (EC 4.2.3.4), encoded by BST98_RS01010.
- 3-Dehydroquinate => 3-Dehydroshikimate + H2O in the cytoplasm. 3-dehydroquinate dehydratase, irreversible (EC 4.2.1.10), encoded by BST98_RS13540.
- 3-Dehydroshikimate + H+ + NADPH <=> NADP+ + Shikimate in the cytoplasm. shikimate dehydrogenase (EC 1.1.1.25), encoded by BST98_RS14445.
- ATP + Shikimate => ADP + H+ + Shikimate 5-phosphate in the cytoplasm. shikimate kinase (EC 2.7.1.71), encoded by BST98_RS01005.
- Phosphoenolpyruvate + Shikimate 5-phosphate <=> 5-O-(1-Carboxyvinyl)-3-phosphoshikimate + phosphate in the cytoplasm. 3-phosphoshikimate 1-carboxyvinyltransferase (EC 2.5.1.19), encoded by BST98_RS05950.
- 5-O-(1-Carboxyvinyl)-3-phosphoshikimate => chorismate + phosphate in the cytoplasm. chorismate synthase (EC 4.2.3.5), encoded by BST98_RS04080.
- 2-Oxoglutarate + L-phenylalanine <=> L-glutamate + keto-phenylpyruvate in the cytoplasm. Phenylalanine Transaminase (EC 2.6.1.1, 2.6.1.42, 2.6.1.5, 2.6.1.57, 2.6.1.58, 2.6.1.9), encoded by unknown gene and BST98_RS09750.
- H+ + Prephenate => CO2 + H2O + keto-phenylpyruvate in the cytoplasm. prephenate dehydratase (EC 4.2.1.51), encoded by BST98_RS02805.